Cardiolipin Biosynthesis CL(i-12:0/i-12:0/i-22:0/23:0) (SMP0554703)

Organism: Bos taurus
Category: Metabolite Pathway / Metabolic
Propagated by homology from SMP0376597

Summary:
Cardiolipin (CL) is an important component of the inner mitochondrial membrane where it constitutes about 20% of the total lipid composition. It is essential for the optimal function of numerous enzymes that are involved in mitochondrial energy metabolism (Wikipedia). Cardiolipin biosynthesis occurs mainly in the mitochondria, but there also exists an alternative synthesis route for CDP-diacylglycerol that takes place in the endoplasmic reticulum. This second route may supplement this pathway. All membrane-localized enzymes are coloured dark green in the image. First, dihydroxyacetone phosphate (or glycerone phosphate) from glycolysis is used by the cytosolic enzyme glycerol-3-phosphate dehydrogenase [NAD(+)] to synthesize sn-glycerol 3-phosphate. Second, the mitochondrial outer membrane enzyme glycerol-3-phosphate acyltransferase esterifies an acyl-group to the sn-1 position of sn-glycerol 3-phosphate to form 1-acyl-sn-glycerol 3-phosphate (lysophosphatidic acid or LPA). Third, the enzyme 1-acyl-sn-glycerol-3-phosphate acyltransferase converts LPA into phosphatidic acid (PA or 1,2-diacyl-sn-glycerol 3-phosphate) by esterifying an acyl-group to the sn-2 position of the glycerol backbone. PA is then transferred to the inner mitochondrial membrane to continue cardiolipin synthesis. Fourth, magnesium-dependent phosphatidate cytidylyltransferase catalyzes the conversion of PA into CDP-diacylglycerol. Fifth, CDP-diacylglycerol--glycerol-3-phosphate 3-phosphatidyltransferase synthesizes phosphatidylglycerophosphate (PGP). Sixth, phosphatidylglycerophosphatase and protein-tyrosine phosphatase dephosphorylates PGP to form phosphatidylglycerol (PG). Last, cardiolipin synthase catalyzes the synthesis of cardiolipin by transferring a phosphatidyl group from a second CDP-diacylglycerol to PG. It requires a divalent metal cation cofactor.

Proteins:
Glycerol-3-phosphate dehydrogenase [NAD(+)], cytoplasmic (GPD1, Q5EA88); Glycerol-3-phosphate dehydrogenase [NAD(+)], cytoplasmic (GPD1, Q2HJE6); Phosphatidate cytidylyltransferase 2 (CDS2, A0JNC1); CDP-diacylglycerol--glycerol-3-phosphate 3-phosphatidyltransferase, mitochondrial (PGS1, Q2KJ28); Glycerol-3-phosphate acyltransferase; 1-Acyl-sn-glycerol-3-phosphate acyltransferase epsilon; Phosphatidylglycerophosphatase and protein-tyrosine phosphatase 1; Cardiolipin synthase

Genes in the diagram:
GPAM, AGPAT4, PTPMT1, CRLS1

Metabolites:
CDP-DG(i-12:0/i-12:0); Coenzyme A; Cytidine monophosphate; Cytidine triphosphate; Dihydroxyacetone phosphate; Glycerol 3-phosphate; Hydrogen Ion; Isododecanoyl-CoA; LysoPA(i-12:0/0:0); NAD; NADH; PA(i-12:0/i-12:0); PG(16:0/16:0); PGP(i-12:0/i-12:0); Phosphate; Pyrophosphate; Water

Reactions among these elements:
1. Dihydroxyacetone phosphate + NADH => Glycerol 3-phosphate + NAD; enzyme: Glycerol-3-phosphate dehydrogenase [NAD(+)], cytoplasmic (GPD1)
2. Isododecanoyl-CoA + Glycerol 3-phosphate => Coenzyme A + LysoPA(i-12:0/0:0); enzyme: Glycerol-3-phosphate acyltransferase
3. LysoPA(i-12:0/0:0) + Isododecanoyl-CoA => PA(i-12:0/i-12:0) + Coenzyme A; enzyme: 1-Acyl-sn-glycerol-3-phosphate acyltransferase epsilon
4. Cytidine triphosphate + PA(i-12:0/i-12:0) => Pyrophosphate + CDP-DG(i-12:0/i-12:0); enzyme: Phosphatidate cytidylyltransferase 2
5. CDP-DG(i-12:0/i-12:0) + Glycerol 3-phosphate => PGP(i-12:0/i-12:0) + Cytidine monophosphate; enzyme: CDP-diacylglycerol--glycerol-3-phosphate 3-phosphatidyltransferase, mitochondrial

References:
PMID 16305752, PMID 16276094, PMID 19393038